Pathway: Biosynthesis of cofactors - Ralstonia syzygii subsp. celebesensis (part 1 of 2)
KEGG pathway rsg01240
Organism: Ralstonia syzygii subsp. celebesensis (Prokaryotes > Bacteria > Betaproteobacteria > Ralstonia)
Derived from the reference map by orthology, which does not show that the pathway is active here.
Only part of this genome's gene assignments is listed here.
Class: Pathway map

## Cobalamin biosynthesis, cobyrinate a,c-diamide => cobalamin (module M00122, complete in this genome)
1) Cob(II)yrinate a,c diamide => Adenosyl cobyrinate a,c diamide. 2 ATP + 2 Cob(II)yrinate a,c diamide + [Reduced NADPH---hemoprotein reductase] <=> 2 Triphosphate + 2 Adenosyl cobyrinate a,c diamide + [Oxidized NADPH---hemoprotein reductase] (R12184, EC 2.5.1.17). Catalysed by cob(I)alamin adenosyltransferase: JK151_07295.
2) Adenosyl cobyrinate a,c diamide => Adenosyl cobyrinate hexaamide. Adenosyl cobyrinate a,c diamide + 4 L-Glutamine + 4 ATP + 4 H2O <=> Adenosyl cobyrinate hexaamide + 4 L-Glutamate + 4 Orthophosphate + 4 ADP (R05225, EC 6.3.5.10). Catalysed by adenosylcobyric acid synthase: JK151_17340.
3) Adenosyl cobyrinate hexaamide => Adenosyl cobinamide. ATP + Adenosyl cobyrinate hexaamide + (R)-1-Aminopropan-2-ol <=> ADP + Orthophosphate + Adenosyl cobinamide (R07302, EC 6.3.1.10). Catalysed by adenosylcobinamide-phosphate synthase: JK151_17350, JK151_20065.
4) Adenosyl cobinamide => Adenosyl cobinamide phosphate. Adenosyl cobinamide + ATP <=> Adenosyl cobinamide phosphate + ADP (R05221, EC 2.7.1.156). Catalysed by adenosylcobinamide kinase / adenosylcobinamide-phosphate guanylyltransferase: cobU (JK151_17345). Alternatively: Adenosyl cobinamide + GTP <=> Adenosyl cobinamide phosphate + GDP (R06558, EC 2.7.1.156). Catalysed by adenosylcobinamide kinase / adenosylcobinamide-phosphate guanylyltransferase: cobU.
- Alternative to steps 3-4: Adenosyl cobyrinate hexaamide => Adenosyl cobinamide phosphate. Adenosyl cobyrinate hexaamide + D-1-Aminopropan-2-ol O-phosphate + ATP <=> Adenosyl cobinamide phosphate + ADP + Orthophosphate (R06529, EC 6.3.1.10). Catalysed by adenosylcobinamide-phosphate synthase: JK151_17350, JK151_20065.
5) Adenosyl cobinamide phosphate => Adenosine-GDP-cobinamide. Adenosyl cobinamide phosphate + GTP <=> Adenosine-GDP-cobinamide + Diphosphate (R05222, EC 2.7.7.62). Catalysed by adenosylcobinamide kinase / adenosylcobinamide-phosphate guanylyltransferase: cobU.
6) New starting compound: Dimethylbenzimidazole => N1-(5-Phospho-alpha-D-ribosyl)-5,6-dimethylbenzimidazole. Nicotinate D-ribonucleotide + Dimethylbenzimidazole <=> Nicotinate + N1-(5-Phospho-alpha-D-ribosyl)-5,6-dimethylbenzimidazole + H+ (R04148, EC 2.4.2.21). Catalysed by nicotinate-nucleotide--dimethylbenzimidazole phosphoribosyltransferase: cobT (JK151_17375).
7) N1-(5-Phospho-alpha-D-ribosyl)-5,6-dimethylbenzimidazole => alpha-Ribazole. N1-(5-Phospho-alpha-D-ribosyl)-5,6-dimethylbenzimidazole + H2O <=> alpha-Ribazole + Orthophosphate (R04594, EC 3.1.3.73). Catalysed by alpha-ribazole phosphatase: cobC (JK151_17365).
8) Adenosine-GDP-cobinamide + alpha-Ribazole => Cobamide coenzyme. Cobamide coenzyme + GMP <=> Adenosine-GDP-cobinamide + alpha-Ribazole (R05223, EC 2.7.8.26). Catalysed by adenosylcobinamide-GDP ribazoletransferase: JK151_17370.

## NAD biosynthesis, aspartate => quinolinate => NAD (module M00115, complete in this genome)
1) L-Aspartate => Iminoaspartate. L-Aspartate + Oxygen <=> Iminoaspartate + Hydrogen peroxide (R00481, EC 1.4.3.16). Catalysed by L-aspartate oxidase: nadB (JK151_13745), nadB (JK151_17610). Alternatively: L-Aspartate + NAD+ <=> Iminoaspartate + NADH + H+ (R07410, EC 1.4.1.21). Catalysed by aspartate dehydrogenase: JK151_01740. Alternatively: L-Aspartate + NADP+ <=> Iminoaspartate + NADPH + H+ (R07407, EC 1.4.1.21). Catalysed by aspartate dehydrogenase: JK151_01740.
2) Iminoaspartate => Quinolinate. Quinolinate + 2 H2O + Orthophosphate <=> Iminoaspartate + Glycerone phosphate (R04292, EC 2.5.1.72). Catalysed by quinolinate synthase: nadA (JK151_17620).
3) Quinolinate => Nicotinate D-ribonucleotide. Nicotinate D-ribonucleotide + Diphosphate + CO2 <=> Quinolinate + 5-Phospho-alpha-D-ribose 1-diphosphate (R03348, EC 2.4.2.19). Catalysed by nicotinate-nucleotide pyrophosphorylase (carboxylating): JK151_17615.
4) Nicotinate D-ribonucleotide => Deamino-NAD+. ATP + Nicotinate D-ribonucleotide <=> Diphosphate + Deamino-NAD+ (R03005, EC 2.7.7.18). Catalysed by nicotinate-nucleotide adenylyltransferase: JK151_08595.
5) Deamino-NAD+ => NAD+. ATP + Deamino-NAD+ + L-Glutamine + H2O <=> AMP + Diphosphate + NAD+ + L-Glutamate (R00257, EC 6.3.5.1). Catalysed by NAD+ synthase (glutamine-hydrolysing): JK151_17095.

## Pyrimidine ribonucleotide biosynthesis, UMP => UDP/UTP,CDP/CTP (module M00052, complete in this genome)
1) UMP <=> UDP. ATP + UMP <=> ADP + UDP (R00158, EC 2.7.4.22). Catalysed by uridylate kinase: JK151_11360.
2) UDP <=> UTP. ATP + UDP <=> ADP + UTP (R00156, EC 2.7.4.6). Catalysed by nucleoside-diphosphate kinase: ndk (JK151_10025).
3) UTP => CTP. ATP + UTP + Ammonia <=> ADP + Orthophosphate + CTP (R00571, EC 6.3.4.2). Catalysed by CTP synthase: JK151_09570. Alternatively: ATP + UTP + L-Glutamine + H2O <=> ADP + Orthophosphate + CTP + L-Glutamate (R00573, EC 6.3.4.2). Catalysed by CTP synthase: JK151_09570.
4) CTP <=> CDP. ATP + CDP <=> ADP + CTP (R00570, EC 2.7.4.6). Catalysed by nucleoside-diphosphate kinase: ndk.

## Pantothenate biosynthesis, valine/L-aspartate => pantothenate (module M00119, complete in this genome)
1) L-Valine <=> 3-Methyl-2-oxobutanoic acid. L-Valine + 2-Oxoglutarate <=> 3-Methyl-2-oxobutanoic acid + L-Glutamate (R01214, EC 2.6.1.42). Catalysed by branched-chain amino acid aminotransferase: JK151_05580.
2) 3-Methyl-2-oxobutanoic acid => 2-Dehydropantoate. 5,10-Methylenetetrahydrofolate + 3-Methyl-2-oxobutanoic acid + H2O <=> Tetrahydrofolate + 2-Dehydropantoate (R01226, EC 2.1.2.11). Catalysed by 3-methyl-2-oxobutanoate hydroxymethyltransferase: panB (JK151_07465).
3) 2-Dehydropantoate => (R)-Pantoate. (R)-Pantoate + NADP+ <=> 2-Dehydropantoate + NADPH + H+ (R02472, EC 1.1.1.169). Catalysed by 2-dehydropantoate 2-reductase: JK151_02720, panE (JK151_04315), JK151_13650.
4) New starting compound: L-Aspartate => beta-Alanine. L-Aspartate <=> beta-Alanine + CO2 (R00489, EC 4.1.1.11). Catalysed by aspartate 1-decarboxylase: JK151_14630.
5) (R)-Pantoate + beta-Alanine => Pantothenate. ATP + (R)-Pantoate + beta-Alanine <=> AMP + Diphosphate + Pantothenate (R02473, EC 6.3.2.1). Catalysed by pantoate--beta-alanine ligase: JK151_17330.

## Coenzyme A biosynthesis, pantothenate => CoA (module M00120, complete in this genome)
1) Pantothenate => D-4'-Phosphopantothenate. ATP + Pantothenate <=> ADP + D-4'-Phosphopantothenate (R03018, EC 2.7.1.33). Catalysed by type III pantothenate kinase: JK151_03815.
2) D-4'-Phosphopantothenate => (R)-4'-Phosphopantothenoyl-L-cysteine. CTP + D-4'-Phosphopantothenate + L-Cysteine <=> CMP + Diphosphate + (R)-4'-Phosphopantothenoyl-L-cysteine (R04231, EC 6.3.2.5). Catalysed by phosphopantothenoylcysteine decarboxylase / phosphopantothenate---cysteine ligase: coaBC (JK151_17680).
3) (R)-4'-Phosphopantothenoyl-L-cysteine => Pantetheine 4'-phosphate. (R)-4'-Phosphopantothenoyl-L-cysteine <=> Pantetheine 4'-phosphate + CO2 (R03269, EC 4.1.1.36). Catalysed by phosphopantothenoylcysteine decarboxylase / phosphopantothenate---cysteine ligase: coaBC.
4) Pantetheine 4'-phosphate => Dephospho-CoA. ATP + Pantetheine 4'-phosphate <=> Diphosphate + Dephospho-CoA (R03035, EC 2.7.7.3). Catalysed by pantetheine-phosphate adenylyltransferase: coaD (JK151_03425).
5) Dephospho-CoA => CoA. ATP + Dephospho-CoA <=> ADP + CoA (R00130, EC 2.7.1.24). Catalysed by dephospho-CoA kinase: JK151_15115.

## Biotin biosynthesis, pimeloyl-ACP/CoA => biotin (module M00123, complete in this genome)
1) Pimeloyl-[acyl-carrier protein] => 8-Amino-7-oxononanoate. Pimeloyl-[acyl-carrier protein] + L-Alanine <=> 8-Amino-7-oxononanoate + Acyl-carrier protein + CO2 (R10124, EC 2.3.1.47). Catalysed by 8-amino-7-oxononanoate synthase: bioF (JK151_11765).
2) New starting compound: Pimeloyl-CoA => 8-Amino-7-oxononanoate. Pimeloyl-CoA + L-Alanine <=> 8-Amino-7-oxononanoate + CoA + CO2 (R03210, EC 2.3.1.47). Catalysed by 8-amino-7-oxononanoate synthase: bioF.
3) 8-Amino-7-oxononanoate => 7,8-Diaminononanoate. S-Adenosyl-L-methionine + 8-Amino-7-oxononanoate <=> S-Adenosyl-4-methylthio-2-oxobutanoate + 7,8-Diaminononanoate (R03231, EC 2.6.1.62). Catalysed by adenosylmethionine---8-amino-7-oxononanoate aminotransferase: JK151_11760.
4) 7,8-Diaminononanoate => Dethiobiotin. ATP + 7,8-Diaminononanoate + CO2 <=> ADP + Orthophosphate + Dethiobiotin (R03182, EC 6.3.3.3). Catalysed by dethiobiotin synthetase: bioD (JK151_11770).
5) Dethiobiotin => Biotin. Dethiobiotin + Sulfur donor + 2 S-Adenosyl-L-methionine + 2 e- + 2 H+ <=> Biotin + 2 L-Methionine + 2 5'-Deoxyadenosine (R01078, EC 2.8.1.6). Catalysed by biotin synthase: bioB (JK151_04045).

## Molybdenum cofactor biosynthesis, GTP => molybdenum cofactor (module M00880, complete in this genome)
1) GTP => (8S)-3',8-Cyclo-7,8-dihydroguanosine 5'-triphosphate. GTP + S-Adenosyl-L-methionine + Reduced acceptor <=> (8S)-3',8-Cyclo-7,8-dihydroguanosine 5'-triphosphate + 5'-Deoxyadenosine + L-Methionine + Acceptor (R09394, EC 4.1.99.22). Catalysed by GTP 3',8-cyclase: moaA (JK151_16500), moaA (JK151_19410).
2) (8S)-3',8-Cyclo-7,8-dihydroguanosine 5'-triphosphate => Precursor Z. (8S)-3',8-Cyclo-7,8-dihydroguanosine 5'-triphosphate + H2O <=> Precursor Z + Diphosphate (R11372, EC 4.6.1.17). Catalysed by cyclic pyranopterin monophosphate synthase: moaC (JK151_05615).
3) Precursor Z => Molybdopterin. Precursor Z + 2 Thiocarboxy-[sulfur-carrier protein] <=> Molybdopterin + 2 Sulfur-carrier protein (R09395, EC 2.8.1.12). Catalysed by molybdopterin synthase catalytic subunit: JK151_10975.
4) Molybdopterin => Adenylated molybdopterin. ATP + Molybdopterin <=> Diphosphate + Adenylated molybdopterin (R09726, EC 2.7.7.75). Catalysed by molybdopterin adenylyltransferase: mog (JK151_20040).
5) Adenylated molybdopterin => Molybdoenzyme molybdenum cofactor. Adenylated molybdopterin + Molybdate <=> Molybdoenzyme molybdenum cofactor + AMP + H2O (R09735, EC 2.10.1.1). Catalysed by molybdopterin molybdotransferase: JK151_10965, JK151_19420.

## Adenine ribonucleotide biosynthesis, IMP => ADP,ATP (module M00049, complete in this genome)
1) IMP => N6-(1,2-Dicarboxyethyl)-AMP. GTP + IMP + L-Aspartate <=> GDP + Orthophosphate + N6-(1,2-Dicarboxyethyl)-AMP (R01135, EC 6.3.4.4). Catalysed by adenylosuccinate synthase: JK151_10100.
2) N6-(1,2-Dicarboxyethyl)-AMP => AMP. N6-(1,2-Dicarboxyethyl)-AMP <=> Fumarate + AMP (R01083, EC 4.3.2.2). Catalysed by adenylosuccinate lyase: purB (JK151_14575).
3) AMP => ADP. ATP + AMP <=> 2 ADP (R00127, EC 2.7.4.3). Catalysed by adenylate kinase: adk (JK151_07685).
4) ADP => ATP. ATP + NDP <=> ADP + Nucleoside triphosphate (R00331, EC 2.7.4.6). Catalysed by nucleoside-diphosphate kinase: ndk.

## Lipoic acid biosynthesis, plants and bacteria, octanoyl-ACP => dihydrolipoyl-E2/H (module M00881, complete in this genome)
1) Octanoyl-[acp] => [Lipoyl-carrier protein E2]-N6-octanoyl-L-lysine. Octanoyl-[acp] + Lipoyl-carrier protein E2 <=> [Lipoyl-carrier protein E2]-N6-octanoyl-L-lysine + Acyl-carrier protein (R12427, EC 2.3.1.181). Catalysed by lipoyl(octanoyl) transferase: lipB (JK151_03760).
2) [Lipoyl-carrier protein E2]-N6-octanoyl-L-lysine => Enzyme N6-(dihydrolipoyl)lysine. [Lipoyl-carrier protein E2]-N6-octanoyl-L-lysine + [Fe-S] cluster scaffold protein carrying a [4Fe-4S]2+ cluster + 2 S-Adenosyl-L-methionine + 2 Reduced [2Fe-2S] ferredoxin + 8 H+ <=> Enzyme N6-(dihydrolipoyl)lysine + [Fe-S] cluster scaffold protein + 2 Hydrogen sulfide + 4 Fe2+ + 2 L-Methionine + 2 5'-Deoxyadenosine + 2 Oxidized [2Fe-2S] ferredoxin (R12423, EC 2.8.1.8). Catalysed by lipoyl synthase: lipA (JK151_03765).
3) From the substrate of step 1: Octanoyl-[acp] => [Glycine cleavage system H]-N6-octanoyl-L-lysine. Octanoyl-[acp] + Glycine cleavage system H <=> [Glycine cleavage system H]-N6-octanoyl-L-lysine + Acyl-carrier protein (R12428, EC 2.3.1.181). Catalysed by lipoyl(octanoyl) transferase: lipB.
4) [Glycine cleavage system H]-N6-octanoyl-L-lysine => Dihydrolipoylprotein. [Glycine cleavage system H]-N6-octanoyl-L-lysine + [Fe-S] cluster scaffold protein carrying a [4Fe-4S]2+ cluster + 2 S-Adenosyl-L-methionine + 2 Reduced [2Fe-2S] ferredoxin + 8 H+ <=> Dihydrolipoylprotein + [Fe-S] cluster scaffold protein + 2 Hydrogen sulfide + 4 Fe2+ + 2 L-Methionine + 2 5'-Deoxyadenosine + 2 Oxidized [2Fe-2S] ferredoxin (R12424, EC 2.8.1.8). Catalysed by lipoyl synthase: lipA.

## Glutathione biosynthesis, glutamate => glutathione (module M00118, complete in this genome)
1) L-Glutamate => gamma-L-Glutamyl-L-cysteine. ATP + L-Glutamate + L-Cysteine <=> ADP + Orthophosphate + gamma-L-Glutamyl-L-cysteine (R00894, EC 6.3.2.2). Catalysed by glutamate---cysteine ligase: gshA (JK151_03650).
2) gamma-L-Glutamyl-L-cysteine => Glutathione. ATP + gamma-L-Glutamyl-L-cysteine + Glycine <=> ADP + Orthophosphate + Glutathione (R00497, EC 6.3.2.3). Catalysed by glutathione synthase: gshB (JK151_03645).

## Heme biosynthesis, plants and bacteria, glutamate => heme (module M00121, partly present)
1) L-Glutamate => L-Glutamyl-tRNA(Glu). tRNA(Glu) + L-Glutamate + ATP <=> L-Glutamyl-tRNA(Glu) + Diphosphate + AMP (R05578, EC 6.1.1.17). Catalysed by glutamyl-tRNA synthetase: JK151_09830.
2) L-Glutamyl-tRNA(Glu) => (S)-4-Amino-5-oxopentanoate. L-Glutamyl-tRNA(Glu) + NADPH + H+ <=> (S)-4-Amino-5-oxopentanoate + tRNA(Glu) + NADP+ (R04109, EC 1.2.1.70). Catalysed by glutamyl-tRNA reductase: JK151_15510.
3) (S)-4-Amino-5-oxopentanoate => 5-Aminolevulinate. 5-Aminolevulinate <=> (S)-4-Amino-5-oxopentanoate (R02272, EC 5.4.3.8). Catalysed by glutamate-1-semialdehyde 2,1-aminomutase: hemL (JK151_01085), JK151_20315.
4) 5-Aminolevulinate => Porphobilinogen. 2 5-Aminolevulinate <=> Porphobilinogen + 2 H2O (R00036, EC 4.2.1.24). Catalysed by porphobilinogen synthase: hemB (JK151_15995).
5) Porphobilinogen => Hydroxymethylbilane. 4 Porphobilinogen + H2O <=> Hydroxymethylbilane + 4 Ammonia (R00084, EC 2.5.1.61). Catalysed by hydroxymethylbilane synthase: hemC (JK151_17150).
6) Hydroxymethylbilane => Uroporphyrinogen III. Hydroxymethylbilane <=> Uroporphyrinogen III + H2O (R03165, EC 4.2.1.75). Catalysed by uroporphyrinogen III methyltransferase / synthase: hemDX (JK151_17145).
7) Uroporphyrinogen III => Coproporphyrinogen III. Uroporphyrinogen III <=> Coproporphyrinogen III + 4 CO2 (R03197, EC 4.1.1.37). Catalysed by uroporphyrinogen decarboxylase: JK151_01810.
8) Coproporphyrinogen III => Protoporphyrinogen IX. Coproporphyrinogen III + Oxygen <=> Protoporphyrinogen IX + 2 CO2 + 2 H2O (R03220, EC 1.3.3.3). Catalysed by coproporphyrinogen III oxidase: hemF (JK151_08600). Alternatively: Coproporphyrinogen III + 2 S-Adenosyl-L-methionine <=> Protoporphyrinogen IX + 2 CO2 + 2 L-Methionine + 2 5'-Deoxyadenosine (R06895, EC 1.3.98.3). Catalysed by oxygen-independent coproporphyrinogen III oxidase: hemN (JK151_01515).
9) Protoporphyrinogen IX => Protoporphyrin. Reaction R03222 or R09489 or R12605.
10) Protoporphyrin => Heme. Reaction R00310.

## Pimeloyl-ACP biosynthesis, BioC-BioH pathway, malonyl-ACP => pimeloyl-ACP (module M00572, partly present)
1) Malonyl-[acyl-carrier protein] => Malonyl-[acp] methyl ester. S-Adenosyl-L-methionine + Malonyl-[acyl-carrier protein] <=> S-Adenosyl-L-homocysteine + Malonyl-[acp] methyl ester (R09543, EC 2.1.1.197). Catalysed by malonyl-CoA O-methyltransferase: JK151_03570.
2) Malonyl-[acp] methyl ester => 3-Ketoglutaryl-[acp] methyl ester. Malonyl-[acp] methyl ester + Malonyl-[acyl-carrier protein] <=> 3-Ketoglutaryl-[acp] methyl ester + CO2 + Acyl-carrier protein (R10115, EC 2.3.1.179, 2.3.1.41). Catalysed by 3-oxoacyl-[acyl-carrier-protein] synthase I: JK151_00950, JK151_09190; 3-oxoacyl-[acyl-carrier-protein] synthase II: fabF (JK151_19335).
3) 3-Ketoglutaryl-[acp] methyl ester => 3-Hydroxyglutaryl-[acp] methyl ester. 3-Ketoglutaryl-[acp] methyl ester + NADPH + H+ <=> 3-Hydroxyglutaryl-[acp] methyl ester + NADP+ (R10116, EC 1.1.1.100). Catalysed by 3-oxoacyl-[acyl-carrier protein] reductase: fabG (JK151_00910), JK151_05745, JK151_08630, JK151_17120, fabG (JK151_19345), JK151_23175.
4) 3-Hydroxyglutaryl-[acp] methyl ester => Enoylglutaryl-[acp] methyl ester. 3-Hydroxyglutaryl-[acp] methyl ester <=> Enoylglutaryl-[acp] methyl ester + H2O (R10117, EC 4.2.1.59). Catalysed by 3-hydroxyacyl-[acyl-carrier-protein] dehydratase: fabZ (JK151_11405).
5) Enoylglutaryl-[acp] methyl ester => Glutaryl-[acp] methyl ester. Enoylglutaryl-[acp] methyl ester + NADPH + H+ <=> Glutaryl-[acp] methyl ester + NADP+ (R10118, EC 1.3.1.10). Catalysed by enoyl-[acyl-carrier protein] reductase I: fabI (JK151_09795), fabI (JK151_16835).
6) Glutaryl-[acp] methyl ester => 3-Ketopimeloyl-[acp] methyl ester. Glutaryl-[acp] methyl ester + Malonyl-[acyl-carrier protein] <=> 3-Ketopimeloyl-[acp] methyl ester + CO2 + Acyl-carrier protein (R10119, EC 2.3.1.179, 2.3.1.41). Catalysed by 3-oxoacyl-[acyl-carrier-protein] synthase I: JK151_00950, JK151_09190; 3-oxoacyl-[acyl-carrier-protein] synthase II: fabF.
7) 3-Ketopimeloyl-[acp] methyl ester => 3-Hydroxypimeloyl-[acp] methyl ester. 3-Ketopimeloyl-[acp] methyl ester + NADPH + H+ <=> 3-Hydroxypimeloyl-[acp] methyl ester + NADP+ (R10120, EC 1.1.1.100). Catalysed by 3-oxoacyl-[acyl-carrier protein] reductase: fabG, JK151_05745, JK151_08630, JK151_17120, JK151_23175.
8) 3-Hydroxypimeloyl-[acp] methyl ester => Enoylpimeloyl-[acp] methyl ester. 3-Hydroxypimeloyl-[acp] methyl ester <=> Enoylpimeloyl-[acp] methyl ester + H2O (R10121, EC 4.2.1.59). Catalysed by 3-hydroxyacyl-[acyl-carrier-protein] dehydratase: fabZ.
9) Enoylpimeloyl-[acp] methyl ester => Pimeloyl-[acyl-carrier protein] methyl ester. Enoylpimeloyl-[acp] methyl ester + NADPH + H+ <=> Pimeloyl-[acyl-carrier protein] methyl ester + NADP+ (R10122, EC 1.3.1.10). Catalysed by enoyl-[acyl-carrier protein] reductase I: fabI.
10) Pimeloyl-[acyl-carrier protein] methyl ester => Pimeloyl-[acyl-carrier protein]. Reaction R09725.

## Riboflavin biosynthesis, plants and bacteria, GTP => riboflavin/FMN/FAD (module M00125, partly present)
1) GTP => 2,5-Diamino-6-(5-phospho-D-ribosylamino)pyrimidin-4(3H)-one. GTP + 4 H2O <=> Formate + 2,5-Diamino-6-(5-phospho-D-ribosylamino)pyrimidin-4(3H)-one + 2 Orthophosphate (R00425, EC 3.5.4.25). Catalysed by 3,4-dihydroxy 2-butanone 4-phosphate synthase / GTP cyclohydrolase II: JK151_16435.
2) 2,5-Diamino-6-(5-phospho-D-ribosylamino)pyrimidin-4(3H)-one => 5-Amino-6-(5'-phosphoribosylamino)uracil. 2,5-Diamino-6-(5-phospho-D-ribosylamino)pyrimidin-4(3H)-one + H2O <=> 5-Amino-6-(5'-phosphoribosylamino)uracil + Ammonia (R03459, EC 3.5.4.26). Catalysed by diaminohydroxyphosphoribosylaminopyrimidine deaminase / 5-amino-6-(5-phosphoribosylamino)uracil reductase: ribD (JK151_16425).
3) 5-Amino-6-(5'-phosphoribosylamino)uracil => 5-Amino-6-(5'-phospho-D-ribitylamino)uracil. 5-Amino-6-(5'-phospho-D-ribitylamino)uracil + NADP+ <=> 5-Amino-6-(5'-phosphoribosylamino)uracil + NADPH + H+ (R03458, EC 1.1.1.193). Catalysed by diaminohydroxyphosphoribosylaminopyrimidine deaminase / 5-amino-6-(5-phosphoribosylamino)uracil reductase: ribD.
4) 5-Amino-6-(5'-phospho-D-ribitylamino)uracil => 5-Amino-6-(1-D-ribitylamino)uracil. Reaction R07280.
5) New starting compound: D-Ribulose 5-phosphate => L-3,4-Dihydroxybutan-2-one 4-phosphate. D-Ribulose 5-phosphate <=> L-3,4-Dihydroxybutan-2-one 4-phosphate + Formate (R07281, EC 4.1.99.12). Catalysed by 3,4-dihydroxy 2-butanone 4-phosphate synthase / GTP cyclohydrolase II: JK151_16435.
6) 5-Amino-6-(1-D-ribitylamino)uracil + L-3,4-Dihydroxybutan-2-one 4-phosphate => 6,7-Dimethyl-8-(D-ribityl)lumazine. 5-Amino-6-(1-D-ribitylamino)uracil + L-3,4-Dihydroxybutan-2-one 4-phosphate <=> 6,7-Dimethyl-8-(D-ribityl)lumazine + 2 H2O + Orthophosphate (R04457, EC 2.5.1.78). Catalysed by 6,7-dimethyl-8-ribityllumazine synthase: JK151_16440.
7) 6,7-Dimethyl-8-(D-ribityl)lumazine => Riboflavin. 2 6,7-Dimethyl-8-(D-ribityl)lumazine <=> Riboflavin + 5-Amino-6-(1-D-ribitylamino)uracil (R00066, EC 2.5.1.9). Catalysed by riboflavin synthase: JK151_16430.
8) Riboflavin => FMN. ATP + Riboflavin <=> ADP + FMN (R00549, EC 2.7.1.26). Catalysed by riboflavin kinase / FMN adenylyltransferase: JK151_17660.
9) FMN => FAD. ATP + FMN <=> Diphosphate + FAD (R00161, EC 2.7.7.2). Catalysed by riboflavin kinase / FMN adenylyltransferase: JK151_17660.

## Ubiquinone biosynthesis, prokaryotes, chorismate (+ polyprenyl-PP) => ubiquinol (module M00117, partly present)
1) Chorismate <=> 4-Hydroxybenzoate. 4-Hydroxybenzoate + Pyruvate <=> Chorismate (R01302, EC 4.1.3.40). Catalysed by chorismate lyase: JK151_14875.
